Transport in an organism or community that the file does not name (part 1 of 2)
Subsystem of lane121s003952_megahit (franciscozorrilla/soil_auxo), a genome-scale metabolic model of an organism or community that the file does not name. It holds 135 reactions and 143 genes.
The model file names no subsystems; reactions are grouped by the subsystem or pathway that their identifiers have in BiGG, VMH, KEGG or MetaCyc, so a group may be only a fragment of its pathway.

1. 2  hydroxymethyl phenol transport inout via proton symport
   2 Hydroxymethyl phenol [extracellular space] + H+ [extracellular space] <=> 2 Hydroxymethyl phenol [cytosol] + H+ [cytosol]

2. 3  AMP transport inout via proton symport
   3 AMP [extracellular space] + H+ [extracellular space] => 3 AMP [cytosol] + H+ [cytosol]

3. 3  CMP transport in via proton symport
   3 CMP [extracellular space] + H+ [extracellular space] => 3 CMP [cytosol] + H+ [cytosol]

4. 3  UMP transport in via proton symport
   3 UMP [extracellular space] + H+ [extracellular space] => 3 UMP [cytosol] + H+ [cytosol]

5. MNXR68734
   4-Hydroxy-benzyl alcohol [extracellular space] <=> 4-Hydroxy-benzyl alcohol [cytosol]

6. 5-Dehydro-D-gluconate transport (transport mechanism unknown - evidence from biolog data)
   5-Dehydro-D-gluconate [extracellular space] <=> 5-Dehydro-D-gluconate [cytosol]

7. L arabinitol transport via passive diffusion
   L Arabinitol [extracellular space] <=> L Arabinitol [cytosol]

8. N-Acetyl-D-glucosamine transport via PEP:Pyr PTS
   N-Acetyl-D-glucosamine [extracellular space] + Phosphoenolpyruvate [cytosol] => N-Acetyl-D-glucosamine 6-phosphate [cytosol] + Pyruvate [cytosol]
   Genes: k141_129_flag_1_multi_228_9660_len_80673_41 and k141_181_flag_1_multi_236_9896_len_272653_129 and k141_181_flag_1_multi_236_9896_len_272653_130

9. L-alanine transport via ABC system
   L-Alanine [extracellular space] + ATP [cytosol] + H2O [cytosol] => ADP [cytosol] + L-Alanine [cytosol] + H+ [cytosol] + Phosphate [cytosol]
   Genes: k141_166_flag_0_multi_246_9501_len_122672_126 and k141_166_flag_0_multi_246_9501_len_122672_127 and k141_166_flag_0_multi_246_9501_len_122672_128

10. Arbutin transport via PEPPyr PTS
   Arbutin [extracellular space] + Phosphoenolpyruvate [cytosol] => Arbutin 6-phosphate [cytosol] + Pyruvate [cytosol]
   Genes: k141_181_flag_1_multi_236_9896_len_272653_129 and k141_181_flag_1_multi_236_9896_len_272653_130

11. L asparagine reversible transport via proton symport
   L-Asparagine [extracellular space] + H+ [extracellular space] => L-Asparagine [cytosol] + H+ [cytosol]
   Genes: k141_86_flag_0_multi_220_9784_len_122471_91

12. L aspartate reversible transport via proton symport
   L-Aspartate [extracellular space] + H+ [extracellular space] => L-Aspartate [cytosol] + H+ [cytosol]
   Genes: k141_86_flag_0_multi_220_9784_len_122471_91

13. Beta Alanine transport in via proton symport
   Beta-Alanine [extracellular space] + H+ [extracellular space] => Beta-Alanine [cytosol] + H+ [cytosol]
   Genes: k141_167_flag_1_multi_238_9573_len_67067_13

14. Butanesulfonate transport via ABC system
   ATP [cytosol] + Butanesulfonate [extracellular space] + H2O [cytosol] => ADP [cytosol] + Butanesulfonate [cytosol] + H+ [cytosol] + Phosphate [cytosol]
   Genes: k141_94_flag_0_multi_229_0932_len_421713_264 and k141_99_flag_0_multi_226_8055_len_145127_7

15. Cadmium transport out via ABC system, EC 3.6.3.3, 3.6.3.46
   ATP [cytosol] + Cadmium [cytosol] + H2O [cytosol] => ADP [cytosol] + Cadmium [extracellular space] + H+ [cytosol] + Phosphate [cytosol]
   Genes: k141_129_flag_1_multi_228_9660_len_80673_14 or k141_171_flag_0_multi_226_0667_len_171715_56

16. Cadminum transport out via antiport
   Cadmium [cytosol] + H+ [extracellular space] + Potassium [extracellular space] => Cadmium [extracellular space] + H+ [cytosol] + Potassium [cytosol]
   Genes: k141_175_flag_0_multi_233_9605_len_199340_168

17. Potassium transport via uniport (facilitated diffusion)
   Potassium [extracellular space] <=> Potassium [cytosol]
   Genes: k141_130_flag_1_multi_223_8801_len_29911_31

18. Citrate transport in via Co complex
   Citrate [extracellular space] + Co2+ [extracellular space] + H+ [extracellular space] => Citrate [cytosol] + Co2+ [cytosol] + H+ [cytosol]

19. Cytidine transport in via proton symport
   Cytidine [extracellular space] + H+ [extracellular space] => Cytidine [cytosol] + H+ [cytosol]
   Genes: k141_123_flag_0_multi_227_2416_len_454359_299 or k141_175_flag_0_multi_233_9605_len_199340_45 or k141_184_flag_0_multi_229_9973_len_1007682_230

20. Major Facilitator(MFS) TCDB:2.A.1.14.6
   Chloride [extracellular space] <=> Chloride [cytosol]
   Genes: k141_123_flag_0_multi_227_2416_len_454359_86

21. Copper export via ATPase, EC 3.6.3.4
   ATP [cytosol] + Copper [cytosol] + H2O [cytosol] => ADP [cytosol] + Copper [extracellular space] + H+ [cytosol] + Phosphate [cytosol]
   Genes: k141_167_flag_1_multi_238_9573_len_67067_20 or k141_175_flag_0_multi_233_9605_len_199340_11

22. D-alanine transport via proton symport
   D-Alanine [extracellular space] + H+ [extracellular space] => D-Alanine [cytosol] + H+ [cytosol]
   Genes: k141_137_flag_0_multi_230_9901_len_278176_42 or k141_171_flag_0_multi_226_0667_len_171715_100 or k141_184_flag_0_multi_229_9973_len_1007682_832 or k141_87_flag_1_multi_235_9603_len_142086_120

23. Dodecanoate transport via proton symport
   Dodecanoate (n-C12:0) [periplasm] + H+ [periplasm] => Dodecanoate (n-C12:0) [cytosol] + H+ [cytosol]

24. Dextrin transport in via proton symport
   Dextrin [extracellular space] + H+ [extracellular space] => Dextrin [cytosol] + H+ [cytosol]

25. Dipeptide transport via ABC system  ala asp
   Ala L asp L [extracellular space] + ATP [cytosol] + H2O [cytosol] => ADP [cytosol] + Ala L asp L [cytosol] + H+ [cytosol] + Phosphate [cytosol]
   Genes: k141_83_flag_0_multi_221_9523_len_111355_94 and k141_94_flag_0_multi_229_0932_len_421713_420 and k141_94_flag_0_multi_229_0932_len_421713_423 and k141_94_flag_0_multi_229_0932_len_421713_425

26. Dipeptide transport via ABC system  gly glu
   ATP [cytosol] + Gly glu L [extracellular space] + H2O [cytosol] => ADP [cytosol] + Gly glu L [cytosol] + H+ [cytosol] + Phosphate [cytosol]
   Genes: k141_83_flag_0_multi_221_9523_len_111355_94 and k141_94_flag_0_multi_229_0932_len_421713_420 and k141_94_flag_0_multi_229_0932_len_421713_423 and k141_94_flag_0_multi_229_0932_len_421713_425

27. Dipeptide transport via ABC system  met ala
   ATP [cytosol] + H2O [cytosol] + Met L ala L C8H16N2O3S [extracellular space] => ADP [cytosol] + H+ [cytosol] + Met L ala L C8H16N2O3S [cytosol] + Phosphate [cytosol]
   Genes: k141_83_flag_0_multi_221_9523_len_111355_94 and k141_94_flag_0_multi_229_0932_len_421713_420 and k141_94_flag_0_multi_229_0932_len_421713_423 and k141_94_flag_0_multi_229_0932_len_421713_425

28. Dipeptide transport via ABC system  gly asp
   ATP [cytosol] + Gly asp L [extracellular space] + H2O [cytosol] => ADP [cytosol] + Gly asp L [cytosol] + H+ [cytosol] + Phosphate [cytosol]
   Genes: k141_83_flag_0_multi_221_9523_len_111355_94 and k141_94_flag_0_multi_229_0932_len_421713_420 and k141_94_flag_0_multi_229_0932_len_421713_423 and k141_94_flag_0_multi_229_0932_len_421713_425

29. Dipeptide transport via ABC system  gly pro L
   ATP [cytosol] + Gly pro L C7H12N2O3 [extracellular space] + H2O [cytosol] => ADP [cytosol] + Gly pro L C7H12N2O3 [cytosol] + H+ [cytosol] + Phosphate [cytosol]
   Genes: k141_83_flag_0_multi_221_9523_len_111355_94 and k141_94_flag_0_multi_229_0932_len_421713_420 and k141_94_flag_0_multi_229_0932_len_421713_423 and k141_94_flag_0_multi_229_0932_len_421713_425

30. Dipeptide transport via ABC system  cgly
   ATP [cytosol] + Cys Gly [extracellular space] + H2O [cytosol] => ADP [cytosol] + Cys Gly [cytosol] + H+ [cytosol] + Phosphate [cytosol]
   Genes: k141_83_flag_0_multi_221_9523_len_111355_94 and k141_94_flag_0_multi_229_0932_len_421713_420 and k141_94_flag_0_multi_229_0932_len_421713_423 and k141_94_flag_0_multi_229_0932_len_421713_425

31. Dipeptide transport via ABC system  ala glu
   Ala L glu L [extracellular space] + ATP [cytosol] + H2O [cytosol] => ADP [cytosol] + Ala L glu L [cytosol] + H+ [cytosol] + Phosphate [cytosol]
   Genes: k141_83_flag_0_multi_221_9523_len_111355_94 and k141_94_flag_0_multi_229_0932_len_421713_420 and k141_94_flag_0_multi_229_0932_len_421713_423 and k141_94_flag_0_multi_229_0932_len_421713_425

32. Dipeptide transport via ABC system  gly asn
   ATP [cytosol] + Gly asn L [extracellular space] + H2O [cytosol] => ADP [cytosol] + Gly asn L [cytosol] + H+ [cytosol] + Phosphate [cytosol]
   Genes: k141_83_flag_0_multi_221_9523_len_111355_94 and k141_94_flag_0_multi_229_0932_len_421713_420 and k141_94_flag_0_multi_229_0932_len_421713_423 and k141_94_flag_0_multi_229_0932_len_421713_425

33. D-serine transport via proton symport
   H+ [extracellular space] + D-Serine [extracellular space] => H+ [cytosol] + D-Serine [cytosol]
   Genes: k141_137_flag_0_multi_230_9901_len_278176_42 or k141_184_flag_0_multi_229_9973_len_1007682_832

34. Ethanesulfonate transport via ABC system
   ATP [cytosol] + Ethanesulfonate [extracellular space] + H2O [cytosol] => ADP [cytosol] + Ethanesulfonate [cytosol] + H+ [cytosol] + Phosphate [cytosol]
   Genes: k141_94_flag_0_multi_229_0932_len_421713_264 and k141_99_flag_0_multi_226_8055_len_145127_7

35. Iron (II) transport via ABC system
   ATP [cytosol] + Fe2+ [extracellular space] + H2O [cytosol] => ADP [cytosol] + Fe2+ [cytosol] + H+ [cytosol] + Phosphate [cytosol]
   Genes: k141_161_flag_1_multi_228_8602_len_37658_26 or k141_94_flag_0_multi_229_0932_len_421713_295 or (k141_161_flag_1_multi_228_8602_len_37658_25 and k141_161_flag_1_multi_228_8602_len_37658_27) or (k141_167_flag_1_multi_238_9573_len_67067_28 and k141_167_flag_1_multi_238_9573_len_67067_29 and k141_167_flag_1_multi_238_9573_len_67067_30)

36. Iron (III) transport via ABC system, EC 3.6.3.30
   ATP [cytosol] + Iron (Fe3+) [extracellular space] + H2O [cytosol] => ADP [cytosol] + Iron (Fe3+) [cytosol] + H+ [cytosol] + Phosphate [cytosol]
   Genes: k141_123_flag_0_multi_227_2416_len_454359_375 or (k141_179_flag_1_multi_234_9910_len_312966_191 and k141_184_flag_0_multi_229_9973_len_1007682_482)

37. Iron  III  dicitrate transport via ABC system
   ATP [cytosol] + 2 Citrate [extracellular space] + Iron (Fe3+) [extracellular space] + H2O [cytosol] => ADP [cytosol] + 2 Citrate [cytosol] + Iron (Fe3+) [cytosol] + H+ [cytosol] + Phosphate [cytosol]
   Genes: k141_86_flag_0_multi_220_9784_len_122471_97 or (k141_171_flag_0_multi_226_0667_len_171715_76 and k141_171_flag_0_multi_226_0667_len_171715_77 and k141_171_flag_0_multi_226_0667_len_171715_78)

38. Formate transport in via proton symport
   Formate [extracellular space] + H+ [extracellular space] => Formate [cytosol] + H+ [cytosol]
   Genes: k141_137_flag_0_multi_230_9901_len_278176_141

39. D-fructose transport via PEP:Pyr PTS
   D-Fructose [extracellular space] + Phosphoenolpyruvate [cytosol] => D-Fructose 1-phosphate [cytosol] + Pyruvate [cytosol]
   Genes: k141_167_flag_1_multi_238_9573_len_67067_6 or (k141_181_flag_1_multi_236_9896_len_272653_129 and k141_181_flag_1_multi_236_9896_len_272653_130) or (k141_167_flag_1_multi_238_9573_len_67067_6 and k141_181_flag_1_multi_236_9896_len_272653_129 and k141_181_flag_1_multi_236_9896_len_272653_130)

40. Galactomannan transport via ABC system
   ATP [cytosol] + Galactomannan(n=4 repeat units mannose, alpha-1,4 man) [extracellular space] + H2O [cytosol] => ADP [cytosol] + Galactomannan(n=4 repeat units mannose, alpha-1,4 man) [cytosol] + H+ [cytosol] + Phosphate [cytosol]
   Genes: k141_44_flag_0_multi_217_0194_len_26621_17 and k141_94_flag_0_multi_229_0932_len_421713_388

41. Galactomannan transport via ABC system
   ATP [cytosol] + Galactomannan(n=6 repeat units mannose, alpha-1,4 man) [extracellular space] + H2O [cytosol] => ADP [cytosol] + Galactomannan(n=6 repeat units mannose, alpha-1,4 man) [cytosol] + H+ [cytosol] + Phosphate [cytosol]
   Genes: k141_44_flag_0_multi_217_0194_len_26621_17 and k141_94_flag_0_multi_229_0932_len_421713_388

42. D-Galacturonate transport (transport mechanism unknown - evidence from biolog data)
   D-Galacturonate [extracellular space] <=> D-Galacturonate [cytosol]

43. D-galacturonate transport via proton symport, reversible
   D-Galacturonate [extracellular space] + H+ [extracellular space] => D-Galacturonate [cytosol] + H+ [cytosol]
   Genes: k141_137_flag_0_multi_230_9901_len_278176_82

44. D-glucosamine transport via PEP:Pyr PTS
   D-Glucosamine [extracellular space] + Phosphoenolpyruvate [cytosol] => D-Glucosamine 6-phosphate [cytosol] + Pyruvate [cytosol]
   Genes: k141_181_flag_1_multi_236_9896_len_272653_129 and k141_181_flag_1_multi_236_9896_len_272653_130

45. Glucomannan transport via ABC system
   ATP [cytosol] + Glucomannan (n=4 repeat units, glc beta-1,4 man) [extracellular space] + H2O [cytosol] => ADP [cytosol] + Glucomannan (n=4 repeat units, glc beta-1,4 man) [cytosol] + H+ [cytosol] + Phosphate [cytosol]
   Genes: k141_44_flag_0_multi_217_0194_len_26621_17 and k141_94_flag_0_multi_229_0932_len_421713_388

46. Glucomannan transport via ABC system
   ATP [cytosol] + Glucomannan (n=6 repeat units, glc beta-1,4 man) [extracellular space] + H2O [cytosol] => ADP [cytosol] + Glucomannan (n=6 repeat units, glc beta-1,4 man) [cytosol] + H+ [cytosol] + Phosphate [cytosol]
   Genes: k141_44_flag_0_multi_217_0194_len_26621_17 and k141_94_flag_0_multi_229_0932_len_421713_388

47. D gluconate transport via proton symport
   D Gluconate [extracellular space] + H+ [extracellular space] => D Gluconate [cytosol] + H+ [cytosol]

48. D-glucuronate transport via proton symport, reversible
   D-Glucuronate [extracellular space] + H+ [extracellular space] => D-Glucuronate [cytosol] + H+ [cytosol]
   Genes: k141_137_flag_0_multi_230_9901_len_278176_82

49. D-glucose transport via PEP:Pyr PTS
   D-Glucose [extracellular space] + Phosphoenolpyruvate [cytosol] => D-Glucose 6-phosphate [cytosol] + Pyruvate [cytosol]
   Genes: k141_181_flag_1_multi_236_9896_len_272653_128 and k141_181_flag_1_multi_236_9896_len_272653_129 and k141_181_flag_1_multi_236_9896_len_272653_130

50. L-glutamine transport via ABC system, EC 3.6.3.21
   ATP [cytosol] + L-Glutamine [extracellular space] + H2O [cytosol] => ADP [cytosol] + L-Glutamine [cytosol] + H+ [cytosol] + Phosphate [cytosol]
   Genes: k141_123_flag_0_multi_227_2416_len_454359_349 or (k141_99_flag_0_multi_226_8055_len_145127_138 and k141_99_flag_0_multi_226_8055_len_145127_139 and k141_99_flag_0_multi_226_8055_len_145127_140) or (k141_171_flag_0_multi_226_0667_len_171715_101 and k141_171_flag_0_multi_226_0667_len_171715_102 and k141_171_flag_0_multi_226_0667_len_171715_103 and k141_171_flag_0_multi_226_0667_len_171715_104)

51. Glucan transport via ATP transporter
   ATP [cytosol] + Beta-1,3/1,4-glucan (Barley, n=6, Glc beta1->3,4 Glc) [extracellular space] + H2O [cytosol] => ADP [cytosol] + Beta-1,3/1,4-glucan (Barley, n=6, Glc beta1->3,4 Glc) [cytosol] + H+ [cytosol] + Phosphate [cytosol]

52. Glucan transport via ATP transporter
   ATP [cytosol] + Beta-1,3/1,4-glucan (Barley, n=4, Glc beta1->3,4 Glc) [extracellular space] + H2O [cytosol] => ADP [cytosol] + Beta-1,3/1,4-glucan (Barley, n=4, Glc beta1->3,4 Glc) [cytosol] + H+ [cytosol] + Phosphate [cytosol]

53. L glutamate transport via proton symport  reversible
   L-Glutamate [extracellular space] + H+ [extracellular space] => L-Glutamate [cytosol] + H+ [cytosol]
   Genes: k141_123_flag_0_multi_227_2416_len_454359_317 or k141_157_flag_0_multi_231_9842_len_351463_106

54. Na+/glutamate symport
   L-Glutamate [extracellular space] + Sodium [extracellular space] => L-Glutamate [cytosol] + Sodium [cytosol]
   Genes: k141_157_flag_0_multi_231_9842_len_351463_106 or k141_179_flag_1_multi_234_9910_len_312966_77

55. Glycerol 3 phosphate transport in via proton symport
   Glycerol 3-phosphate [extracellular space] + H+ [extracellular space] => Glycerol 3-phosphate [cytosol] + H+ [cytosol]
   Genes: k141_171_flag_0_multi_226_0667_len_171715_123

56. Glycine betaine transport via ABC system
   ATP [cytosol] + Glycine betaine [extracellular space] + H2O [cytosol] => ADP [cytosol] + Glycine betaine [cytosol] + H+ [cytosol] + Phosphate [cytosol]
   Genes: (k141_137_flag_0_multi_230_9901_len_278176_257 and k141_86_flag_0_multi_220_9784_len_122471_96) or (k141_184_flag_0_multi_229_9973_len_1007682_424 and k141_184_flag_0_multi_229_9973_len_1007682_425) or (k141_184_flag_0_multi_229_9973_len_1007682_425 and k141_184_flag_0_multi_229_9973_len_1007682_426)

57. Glycine betaine transport via proton symport, reversible
   Glycine betaine [extracellular space] + H+ [extracellular space] => Glycine betaine [cytosol] + H+ [cytosol]
   Genes: k141_123_flag_0_multi_227_2416_len_454359_295

58. Sn-Glycerol 3-phosphate transport via ABC system, EC 3.6.3.20
   ATP [cytosol] + Glycerol 3-phosphate [extracellular space] + H2O [cytosol] => ADP [cytosol] + Glycerol 3-phosphate [cytosol] + H+ [cytosol] + Phosphate [cytosol]
   Genes: k141_171_flag_0_multi_226_0667_len_171715_26 and k141_171_flag_0_multi_226_0667_len_171715_27 and k141_171_flag_0_multi_226_0667_len_171715_28

59. H2s transport (diffusion)
   Hydrogen sulfide [cytosol] <=> Hydrogen sulfide [extracellular space]
   Genes: none (spontaneous)

60. Bicarbonate transport via ABC
   ATP [cytosol] + H2O [cytosol] + Bicarbonate [extracellular space] => ADP [cytosol] + H+ [cytosol] + Bicarbonate [cytosol] + Phosphate [cytosol]
   Genes: k141_86_flag_0_multi_220_9784_len_122471_96

61. Hexanesulfonate transport via ABC system
   ATP [cytosol] + H2O [cytosol] + Hexanesulfonate [extracellular space] => ADP [cytosol] + H+ [cytosol] + Hexanesulfonate [cytosol] + Phosphate [cytosol]
   Genes: k141_94_flag_0_multi_229_0932_len_421713_264 and k141_99_flag_0_multi_226_8055_len_145127_7

62. L histidine reversible transport via proton symport
   H+ [extracellular space] + L-Histidine [extracellular space] => H+ [cytosol] + L-Histidine [cytosol]
   Genes: k141_129_flag_1_multi_228_9660_len_80673_35 or k141_171_flag_0_multi_226_0667_len_171715_105

63. Hydroquinone transport inout via proton symport
   H+ [extracellular space] + Hydroquinone [extracellular space] <=> H+ [cytosol] + Hydroquinone [cytosol]

64. L-isoleucine transport via ABC system
   ATP [cytosol] + H2O [cytosol] + L-Isoleucine [extracellular space] => ADP [cytosol] + H+ [cytosol] + L-Isoleucine [cytosol] + Phosphate [cytosol]
   Genes: k141_166_flag_0_multi_246_9501_len_122672_126 and k141_166_flag_0_multi_246_9501_len_122672_127 and k141_166_flag_0_multi_246_9501_len_122672_128

65. L isoleucine reversible transport via proton symport
   H+ [extracellular space] + L-Isoleucine [extracellular space] => H+ [cytosol] + L-Isoleucine [cytosol]
   Genes: k141_157_flag_0_multi_231_9842_len_351463_351 or k141_175_flag_0_multi_233_9605_len_199340_24 or k141_94_flag_0_multi_229_0932_len_421713_24

66. Myo-Inositol transport (transport mechanism unknown - evidence from biolog data)
   Myo-Inositol [extracellular space] <=> Myo-Inositol [cytosol]

67. Inositol transport in via ABC transport
   ATP [cytosol] + H2O [cytosol] + Myo-Inositol [extracellular space] => ADP [cytosol] + H+ [cytosol] + Myo-Inositol [cytosol] + Phosphate [cytosol]
   Genes: k141_157_flag_0_multi_231_9842_len_351463_363

68. Isethionate transport via ABC system
   ATP [cytosol] + H2O [cytosol] + Isethionate [extracellular space] => ADP [cytosol] + H+ [cytosol] + Isethionate [cytosol] + Phosphate [cytosol]
   Genes: k141_94_flag_0_multi_229_0932_len_421713_264 and k141_99_flag_0_multi_226_8055_len_145127_7

69. Potassium ABC transporter, EC 3.6.3.10, 3.6.3.12
   ATP [cytosol] + H2O [cytosol] + Potassium [extracellular space] => ADP [cytosol] + H+ [cytosol] + Potassium [cytosol] + Phosphate [cytosol]
   Genes: k141_99_flag_0_multi_226_8055_len_145127_18 and k141_99_flag_0_multi_226_8055_len_145127_19 and k141_99_flag_0_multi_226_8055_len_145127_20